output (mishakula-group/BioEMMA_article): purine ribonucleosides degradation
Organism: an organism or community that the file does not name
16 reactions and 8 genes.

reaction | equation | compartment | EC | gene rule | PMID
rxn01137_c0: Adenosine aminohydrolase | H2O + H+ + Adenosine => NH3 + Inosine | cytosol | 3.5.4.4 | BJKHBEAE_00369 or BJKHBEAE_00655 | -
rxn01358_c0: inosine:phosphate alpha-D-ribosyltransferase | Phosphate + Inosine <=> Ribose 1-phosphate + HYXN | cytosol | 2.4.2.1 | BJKHBEAE_00655 or BJKHBEAE_01301 or BJKHBEAE_02291 | -
rxn01985_c0: Deoxyinosine:orthophosphate ribosyltransferase | Phosphate + Deoxyinosine <=> HYXN + deoxyribose-1-phosphate | cytosol | 2.4.2.2, 2.4.2.4 | BJKHBEAE_00655 or BJKHBEAE_01301 or BJKHBEAE_02289 or BJKHBEAE_02291 | -
rxn01446_c0: Deoxyguanosine:orthophosphate ribosyltransferase | Phosphate + Deoxyguanosine <=> Guanine + deoxyribose-1-phosphate | cytosol | 2.4.2.2, 2.4.2.4 | BJKHBEAE_00655 or BJKHBEAE_01301 or BJKHBEAE_02289 or BJKHBEAE_02291 | -
rxn01548_c0: guanosine:phosphate alpha-D-ribosyltransferase | Phosphate + Guanosine <=> Ribose 1-phosphate + Guanine | cytosol | 2.4.2.1 | BJKHBEAE_00655 or BJKHBEAE_01301 or BJKHBEAE_02291 | -
rxn00778_c0: D-Ribose 1,5-phosphomutase | Ribose 1-phosphate <=> ribose-5-phosphate | cytosol | 5.4.2.2 | BJKHBEAE_02290 or BJKHBEAE_03280 or BJKHBEAE_03732 | -
rxn01138_c0: Adenosine:phosphate alpha-D-ribosyltransferase | Phosphate + Adenosine <=> Adenine + Ribose 1-phosphate | cytosol | 2.4.2.1 | BJKHBEAE_00655 or BJKHBEAE_01301 or BJKHBEAE_02291 | -
rxn01859_c0: Deoxyadenosine:orthophosphate ribosyltransferase | Phosphate + Deoxyadenosine <=> Adenine + deoxyribose-1-phosphate | cytosol | 2.4.2.1 | BJKHBEAE_00655 or BJKHBEAE_01301 or BJKHBEAE_02291 | -
rxn01799_c0: deoxyuridine:orthophosphate 2-deoxy-D-ribosyltransferase | Phosphate + Deoxyuridine <=> Uracil + deoxyribose-1-phosphate | cytosol | 2.4.2.2, 2.4.2.4 | BJKHBEAE_00655 or BJKHBEAE_01301 or BJKHBEAE_02289 or BJKHBEAE_02291 | -
rxn01986_c0: 2-Deoxy-D-ribose 1-phosphate 1,5-phosphomutase | deoxyribose-1-phosphate <=> deoxyribose-5-phosphate | cytosol | 5.4.2.7 | BJKHBEAE_02290 | -
rxn01684_c0: purine-nucleoside:phosphate ribosyltransferase | Phosphate + Nebularine <=> Ribose 1-phosphate + Purine | cytosol | 2.4.2.1 | BJKHBEAE_00655 or BJKHBEAE_01301 or BJKHBEAE_02291 | -
rxn15115_c0: D-Ribose 1,5-phosphomutase | Ribose 1-phosphate <=> alpha-D-Ribose 5-phosphate | cytosol | 5.4.2.2 | BJKHBEAE_02290 or BJKHBEAE_03280 or BJKHBEAE_03732 | -
rxn01646_c0: N-Ribosylnicotinamide:orthophosphate ribosyltransferase | Phosphate + N-Ribosylnicotinamide => H+ + Ribose 1-phosphate + Nicotinamide | cytosol | 2.4.2.1 | BJKHBEAE_00655 or BJKHBEAE_01301 or BJKHBEAE_02291 | -
rxn01647_c0: Nicotinate D-ribonucleoside:orthophosphate ribosyltransferase | Phosphate + Nicotinate D-ribonucleoside => H+ + Ribose 1-phosphate + Niacin | cytosol | 2.4.2.1 | BJKHBEAE_00655 or BJKHBEAE_01301 or BJKHBEAE_02291 | -
rxn01649_c0: Xanthosine:orthophosphate ribosyltransferase | Phosphate + Xanthosine => Ribose 1-phosphate + XAN | cytosol | 2.4.2.1 | BJKHBEAE_00655 or BJKHBEAE_01301 or BJKHBEAE_02291 | -
rxn01858_c0: Deoxyadenosine aminohydrolase | H2O + H+ + Deoxyadenosine => NH3 + Deoxyinosine | cytosol | 3.5.4.4 | BJKHBEAE_00369 or BJKHBEAE_00655 | -

Genes: BJKHBEAE_02290, BJKHBEAE_03280, BJKHBEAE_03732, BJKHBEAE_00369, BJKHBEAE_00655, BJKHBEAE_01301, BJKHBEAE_02291, BJKHBEAE_02289